One subsystem of tarmodssss (hongzhonglu/AlphaGEM), a genome-scale metabolic model of Saccharomyces cerevisiae S288C: 11 reactions and 9 genes.

1. 2-hexaprenyl-6-methoxyphenol monooxygenase, EC 1.14.13.-, 2.1.1.114, 2.1.1.201, 2.1.1.64, 2.7.-.-
   2-hexaprenyl-6-methoxyphenol + oxygen => 2-hexaprenyl-6-methoxy-1,4-benzoquinone + H2O  (mitochondrion)
   Genes: O94453 and Q9Y7Z9 and O13850 and P87230 and O74421 and O74826
   Evidence: PMID 15792955

2. 2-hexaprenyl-6-methoxy-1,4-benzoquinone methyltransferase, EC 1.14.13.-, 2.1.1.114, 2.1.1.201, 2.1.1.64, 2.7.-.-
   2-hexaprenyl-6-methoxy-1,4-benzoquinone + S-adenosyl-L-methionine => 2-hexaprenyl-6-methoxy-3-methyl-1,4-benzoquinone + H+ + S-adenosyl-L-homocysteine  (mitochondrion)
   Genes: O94453 and Q9Y7Z9 and O13850 and P87230 and O74421 and O74826
   Evidence: PMID 15792955

3. quinone oxidoreductase, EC 1.14.13.-, 2.1.1.114, 2.1.1.201, 2.1.1.64, 2.7.-.-
   2-hexaprenyl-6-methoxy-3-methyl-1,4-benzoquinone + H+ + NADH + oxygen => 2-hexaprenyl-5-hydroxy-6-methoxy-3-methyl-1,4-benzoquinone + H2O + NAD  (mitochondrion)
   Genes: O94453 and Q9Y7Z9 and O13850 and P87230 and O74421 and O74826

4. hexaprenyldihydroxybenzoate methyltransferase, EC 1.14.13.-, 2.1.1.114, 2.1.1.201, 2.1.1.64, 2.7.-.-
   2-hexaprenyl-5-hydroxy-6-methoxy-3-methyl-1,4-benzoquinone + H+ + S-adenosyl-L-methionine => S-adenosyl-L-homocysteine + ubiquinol-6  (mitochondrion)
   Genes: O94453 and Q9Y7Z9 and O13850 and P87230 and O74421 and O74826

5. 3-hexaprenyl-4,5-dihydroxybenzoate hydroxylase
   3-hexaprenyl-4-hydroxybenzoic acid + 0.5 oxygen => 3-hexaprenyl-4,5-dihydroxybenzoic acid  (cytosol)
   Genes: O59710
   Evidence: PMID 15792955

6. 4-hydroxybenzoate formation
   4-hydroxybenzoyl-CoA + H2O => 4-hydroxybenzoate + CoA + H+  (mitochondrion)
   Evidence: PMID 11583838

7. hydroxybenzoate octaprenyltransferase, EC 2.5.1.39
   4-hydroxybenzoate + hexaprenyl diphosphate => 3-hexaprenyl-4-hydroxybenzoic acid + diphosphate  (mitochondrion)
   Genes: Q10252

8. geranylgeranyltranstransferase
   geranylgeranyl diphosphate + isopentenyl diphosphate => diphosphate + pentaprenyl diphosphate  (cytosol)
   Evidence: PMID 15792955

9. S-adenosyl-L-methionine:3-hexaprenyl-4,5-dihydroxylate O-methyltransferase, EC 1.14.13.-, 2.1.1.114, 2.1.1.201, 2.1.1.64, 2.7.-.-
   3-hexaprenyl-4,5-dihydroxybenzoic acid + S-adenosyl-L-methionine => 3-hexaprenyl-4-hydroxy-5-methoxybenzoic acid + H+ + S-adenosyl-L-homocysteine  (mitochondrion)
   Genes: O94453 and Q9Y7Z9 and O13850 and P87230 and O74421 and O74826
   Evidence: PMID 15792955

10. chorismate pyruvate lyase
   chorismate => 4-hydroxybenzoate + pyruvate  (cytosol)

11. NADPH2:quinone oxidoreductase, EC 1.6.5.5
   H+ + NADPH + 2 quinone <=> NADP(+) + 2 1,4-benzosemiquinone  (cytosol)
   Genes: O74489
   Note: added after new annotation (PR #142)

Subsystem: Ubiquinone and other terpenoid-quinone biosynthesis